Caprolactam degradation - Rhodococcus sp. 2G
KEGG pathway rhzg00930
Organism: Rhodococcus sp. 2G (Prokaryotes > Bacteria > Actinomycetota > Rhodococcus)
Projected from a reference pathway through KEGG orthologs, so not all of it need apply to this organism.
Only part of this genome's gene assignments is listed here.
Class: Metabolism > Xenobiotics biodegradation and metabolism

## Reactions
  5-Carboxy-2-pentenoyl-CoA => (3S)-3-Hydroxyadipyl-CoA. 5-Carboxy-2-pentenoyl-CoA + H2O <=> (3S)-3-Hydroxyadipyl-CoA (R06942, EC 4.2.1.17). Catalysed by enoyl-CoA hydratase: BO226_15735.
